One subsystem of GintestinalisAssemblageADH (maureencarey/paradigm), a genome-scale metabolic model of an organism or community that the file does not name: 7 reactions and 7 genes.
The model file names no subsystems; reactions are grouped by the subsystem or pathway that their identifiers have in BiGG, VMH, KEGG or MetaCyc, so a group may be only a fragment of its pathway.

1. Alanyl aminopeptidase (cys-gly), EC 3.4.13.18, 3.4.11.23, 3.4.13.-, 3.4.11.1, 3.4.11.2
   Cys Gly + H2O → L-Cysteine + Glycine  (cytosol)
   Genes: DHA2_14519-t26_1-p1 or DHA2_15832-t26_1-p1 or DHA2_8407-t26_1-p1

2. Cysteine transaminase, EC 2.6.1.3, 2.6.1.1
   2-Oxoglutarate + L-Cysteine → L-Glutamate + Mercaptopyruvate  (cytosol)

3. Sulfate adenyltransferase, EC 2.7.7.4
   ATP + GTP + H2O + Sulfate → Adenosine 5'-phosphosulfate + GDP + Phosphate + Diphosphate  (cytosol)
   Genes: DHA2_115239-t26_1-p1 or DHA2_153303-t26_1-p1 or DHA2_16111-t26_1-p1

4. Adenylyl-sulfate kinase, EC 2.7.1.25
   Adenosine 5'-phosphosulfate + ATP → ADP + H+ + 3'-Phosphoadenylyl sulfate  (cytosol)
   Genes: DHA2_153303-t26_1-p1

5. Phosphoadenylyl-sulfate reductase (glutaredoxin), EC 1.8.4.8
   Glutaredoxin (reduced) + 3'-Phosphoadenylyl sulfate → Glutaredoxin (oxidized) + 2 H+ + Adenosine 3',5'-bisphosphate + Sulfite  (cytosol)
   Genes: DHA2_2013-t26_1-p1

6. 3',5'-bisphosphate nucleotidase, EC 3.1.3.7, 3.1.3.97
   H2O + Adenosine 3',5'-bisphosphate → AMP + Phosphate  (cytosol)

7. L-Cysteate:2-oxoglutarate aminotransferase, EC 2.6.1.1
   L-Cysteate + 2-Oxoglutarate → 3-Sulfopyruvate + L-Glutamate  (cytosol)

Subsystem: Cysteine Metabolism